Reactions with no subsystem in an organism or community that the file does not name (part 2 of 2)
Subsystem of Generated from BioCyc Pathway/Genome Database (SystemsBioinformatics/pub-data), a genome-scale metabolic model of an organism or community that the file does not name. It holds 319 reactions and 250 genes.

155. GLYC3PDEHYDROGBIOSYN-RXN-GLYCEROL-3P/NADP//DIHYDROXY-ACETONE-PHOSPHATE/NADPH/PROTON.59., EC 1.1.1.94
   glycerone phosphate + NADPH + H+ => sn-glycerol 3-phosphate + NADP+  (CCO-CYTOSOL)
   Genes: BP0603
   Note: BIOCYC: GLYC3PDEHYDROGBIOSYN-RXN

156. RXN-17016, EC 2.3.1.15
   a cis-vaccenoyl-[acp] + sn-glycerol 3-phosphate => 1-cis-vaccenoyl-sn-glycerol-3-phosphate + a soluble [acyl-carrier protein]  (CCO-CYTOSOL)
   Genes: BP1718
   Note: BIOCYC: RXN-17016

157. RXN-17018, EC 2.3.1.15
   sn-glycerol 3-phosphate + a palmitoyl-[acp] => 1-palmitoyl-sn-glycerol 3-phosphate + a soluble [acyl-carrier protein]  (CCO-CYTOSOL)
   Genes: BP1718
   Note: BIOCYC: RXN-17018

158. RXN-1381-PALMITYL-COA/GLYCEROL-3P//1-PALMITOYLGLYCEROL-3-PHOSPHATE/CO-A.63., EC 2.3.1.15
   sn-glycerol 3-phosphate + palmitoyl-CoA <=> 1-palmitoyl-sn-glycerol 3-phosphate + coenzyme A  (CCO-CYTOSOL)
   Genes: BP1718
   Note: BIOCYC: RXN-1381

159. RXN-17017, EC 2.3.1.15
   sn-glycerol 3-phosphate + a myristoyl-[acp] => 1-myristoyl-sn-glycerol 3-phosphate + a soluble [acyl-carrier protein]  (CCO-CYTOSOL)
   Genes: BP1718
   Note: BIOCYC: RXN-17017

160. RXN-1381-TETRADECANOYL-COA/GLYCEROL-3P//CPD-18379/CO-A.46., EC 2.3.1.15
   myristoyl-CoA + sn-glycerol 3-phosphate <=> 1-myristoyl-sn-glycerol 3-phosphate + coenzyme A  (CCO-CYTOSOL)
   Genes: BP1718
   Note: BIOCYC: RXN-1381

161. RXN-1381-STEAROYL-COA/GLYCEROL-3P//CPD0-2113/CO-A.41., EC 2.3.1.15
   sn-glycerol 3-phosphate + stearoyl-CoA <=> 1-stearoyl-sn-glycerol 3-phosphate + coenzyme A  (CCO-CYTOSOL)
   Genes: BP1718
   Note: BIOCYC: RXN-1381

162. RXN-13805, EC 2.3.1.15
   hexadecanedioyl-CoA + sn-glycerol 3-phosphate <=> 1-C16:0-alpha,omega-dicarboxyl-2-lysophosphatidate + coenzyme A  (CCO-CYTOSOL)
   Genes: BP1718
   Note: BIOCYC: RXN-13805

163. 1.1.1.8-RXN
   glycerone phosphate + NADH + H+ => sn-glycerol 3-phosphate + NAD+  (CCO-CYTOSOL)
   Genes: BP0603
   Note: BIOCYC: 1.1.1.8-RXN

164. 3.5.1.27-RXN, EC 3.5.1.88
   an N-formyl-L-methionylaminoacyl-tRNA + H2O => a L-methionylaminoacyl-tRNA + formate + H+  (CCO-CYTOSOL)
   Genes: (BP0039) or (BP0552)
   Note: BIOCYC: 3.5.1.27-RXN

165. 10-formyltetrahydrofolate:L-methionyl-tRNA N-formyltransferase, EC 2.1.2.9
   an L-methionyl-[initiator tRNAMet] + a 10-formyltetrahydrofolate <=> an N-formyl-L-methionyl-[initiator tRNAmet] + a tetrahydrofolate + H+  (CCO-CYTOSOL)
   Genes: BP0551
   Note: BIOCYC: METHIONYL-TRNA-FORMYLTRANSFERASE-RXN

166. 3.4.13.21-RXN
   a dipetide with an N-terminal L-aspartate + H2O => a proteinogenic amino acid + L-aspartate  (CCO-CYTOSOL)
   Genes: BP2519
   Note: BIOCYC: 3.4.13.21-RXN

167. L-threo-3-phenylserine benzaldehyde-lyase, EC 4.1.2.26
   L-threo-3-phenylserine => benzaldehyde + glycine  (CCO-CYTOSOL)
   Genes: BP2407
   Note: BIOCYC: PHENYLSERINE-ALDOLASE-RXN

168. GLUCONATE-5-DEHYDROGENASE-RXN-GLUCONATE/NADP//5-DEHYDROGLUCONATE/NADPH/PROTON.48., EC 1.1.1.69
   D-gluconate + NADP+ <=> 5-dehydro-D-gluconate + NADPH + H+  (CCO-CYTOSOL)
   Genes: BP0464
   Note: BIOCYC: GLUCONATE-5-DEHYDROGENASE-RXN

169. GLUCONATE-5-DEHYDROGENASE-RXN-GLUCONATE/NAD//5-DEHYDROGLUCONATE/NADH/PROTON.46., EC 1.1.1.69
   D-gluconate + NAD+ <=> 5-dehydro-D-gluconate + NADH + H+  (CCO-CYTOSOL)
   Genes: BP0464
   Note: BIOCYC: GLUCONATE-5-DEHYDROGENASE-RXN

170. 3.4.11.19-RXN
   a peptide with an N-terminal D-amino acid + H2O => a D-amino acid + a peptide + H+  (CCO-CYTOSOL)
   Genes: BP2393
   Note: BIOCYC: 3.4.11.19-RXN

171. 3.4.11.1-RXN, EC 3.4.11.9
   a peptide with an N-terminal X-L-proline + H2O => a peptide with an N-terminal L-proline + a proteinogenic amino acid + H+  (CCO-CYTOSOL)
   Genes: (BP3411) or (BP2421)
   Note: BIOCYC: 3.4.11.1-RXN

172. 3.4.11.5-RXN
   a peptide with an N-terminal L-proline + H2O => a peptide + L-proline + H+  (CCO-CYTOSOL)
   Genes: BP3691
   Note: BIOCYC: 3.4.11.5-RXN

173. 2PGADEHYDRAT-RXN, EC 4.2.1.11
   2-phospho-D-glycerate <=> phosphoenolpyruvate + H2O  (CCO-CYTOSOL)
   Genes: BP2386
   Note: BIOCYC: 2PGADEHYDRAT-RXN

174. 2.5.1.19-RXN
   shikimate 3-phosphate + phosphoenolpyruvate <=> 5-enolpyruvoyl-shikimate 3-phosphate + phosphate  (CCO-CYTOSOL)
   Genes: BP0948
   Note: BIOCYC: 2.5.1.19-RXN

175. RXN-17354
   a [PTS enzyme I]-L-histidine + phosphoenolpyruvate => a [PTS enzyme I]-Npi-phospho-L-histidine + pyruvate  (CCO-CYTOSOL)
   Genes: BP1502
   Note: BIOCYC: RXN-17354

176. RXN-17355
   a [PTS enzyme I]-Npi-phospho-L-histidine + an [HPr]-L-histidine => a [PTS enzyme I]-L-histidine + an [HPr protein]-Npi-phospho-L-histidine  (CCO-CYTOSOL)
   Genes: BP1502
   Note: BIOCYC: RXN-17355

177. 2.7.3.9-RXN
   an [HPr]-L-histidine + phosphoenolpyruvate => an [HPr protein]-Npi-phospho-L-histidine + pyruvate  (CCO-CYTOSOL)
   Genes: BP1502
   Note: BIOCYC: 2.7.3.9-RXN

178. RXN-14192, EC 2.7.1.40
   dADP + phosphoenolpyruvate + H+ => dATP + pyruvate  (CCO-CYTOSOL)
   Genes: BP3333
   Note: BIOCYC: RXN-14192

179. RXN-14117, EC 2.7.1.40
   GDP + phosphoenolpyruvate + H+ => GTP + pyruvate  (CCO-CYTOSOL)
   Genes: BP3333
   Note: BIOCYC: RXN-14117

180. RXN-14207, EC 2.7.1.40
   dGDP + phosphoenolpyruvate + H+ => dGTP + pyruvate  (CCO-CYTOSOL)
   Genes: BP3333
   Note: BIOCYC: RXN-14207

181. 23S rRNA (pseudouridine1915-N3)-methyltransferase, EC 2.1.1.177
   a pseudouridine1915 in 23S rRNA + S-adenosyl-L-methionine => an N3-methylpseudouridine1915 in 23S rRNA + S-adenosyl-L-homocysteine + H+  (CCO-CYTOSOL)
   Genes: BP2313
   Note: BIOCYC: RXN-11592

182. RXN-17824, EC 2.1.1.63
   an O4-methylthymine in DNA + a [protein]-L-cysteine <=> a thymine in DNA + a [protein]-S-methyl-L-cysteine  (CCO-CYTOSOL)
   Genes: (BP0339) or (BP0391)
   Note: BIOCYC: RXN-17824

183. 2.1.1.63-RXN
   an O6-methylguanine in DNA + a [protein]-L-cysteine => a guanine in DNA + a [protein]-S-methyl-L-cysteine  (CCO-CYTOSOL)
   Genes: (BP0339) or (BP0391)
   Note: BIOCYC: 2.1.1.63-RXN

184. aconitate hydratase, putative / citrate hydro-lyase/aconitase, putative, EC 4.2.1.3
   citrate <=> D-threo-isocitrate  (CCO-CYTOSOL)
   Genes: (BP2369) or (BP2021) or (BP2014)
   Note: BIOCYC: RXN-14047

185. RXN-14056
   (R)-methylmalonate-semialdehyde <=> (S)-methylmalonate-semialdehyde  (CCO-CYTOSOL)
   Note: BIOCYC: RXN-14056

186. 3-HYDROXYISOBUTYRATE-DEHYDROGENASE-RXN, EC 1.1.1.31
   (S)-3-hydroxy-isobutanoate + NAD+ <=> (S)-methylmalonate-semialdehyde + NADH + H+  (CCO-CYTOSOL)
   Genes: BP1447
   Note: BIOCYC: 3-HYDROXYISOBUTYRATE-DEHYDROGENASE-RXN

187. RXN-17753
   carbamoyl phosphate => cyanate + phosphate + H+  (CCO-CYTOSOL)
   Note: BIOCYC: RXN-17753

188. RXN0-7080
   2 hydroxyl radical + CTP => 5-hydroxy-CTP + H2O  (CCO-CYTOSOL)
   Note: BIOCYC: RXN0-7080

189. RXN-16765
   NADPH => 1,2-dihydro-beta-NADP  (CCO-CYTOSOL)
   Note: BIOCYC: RXN-16765

190. 23S rRNA (adenine2503-C2)-methyltransferase, EC 2.1.1.192
   adenine2503 in 23S rRNA + 2 a reduced [2Fe-2S] ferredoxin + 2 S-adenosyl-L-methionine => a 2-methyladenine2503 in 23S rRNA + 2 an oxidized [2Fe-2S] ferredoxin + L-methionine + 5'-deoxyadenosine + S-adenosyl-L-homocysteine  (CCO-CYTOSOL)
   Genes: BP2201
   Note: BIOCYC: RXN-11586

191. RXN-14816, EC 5.1.3.-
   alpha-D-galactose 6-phosphate <=> beta-D-galactose 6-phosphate  (CCO-CYTOSOL)
   Note: BIOCYC: RXN-14816

192. RXN-8315
   sulfite + H+ <=> hydrogensulfite  (CCO-CYTOSOL)
   Note: BIOCYC: RXN-8315

193. RXN-18364
   (2Z,4Z)-2-chloro-3-hydroxyhexa-2,4-dienedioate <=> 5-chloromaleylacetate  (CCO-CYTOSOL)
   Note: BIOCYC: RXN-18364

194. RXN-18031
   carbonic acid <=> hydrogencarbonate + H+  (CCO-CYTOSOL)
   Note: BIOCYC: RXN-18031

195. RXN-18032
   hydrogencarbonate <=> carbonate + H+  (CCO-CYTOSOL)
   Note: BIOCYC: RXN-18032

196. RXN-11811
   ammonia + H+ <=> ammonium  (CCO-CYTOSOL)
   Note: BIOCYC: RXN-11811

197. 3.6.1.41-RXN
   bis(5'-adenosyl) tetraphosphate + H2O <=> 2 ADP + 2 H+  (CCO-CYTOSOL)
   Genes: BP0324
   Note: BIOCYC: 3.6.1.41-RXN

198. NADPH2:quinone reductase, EC 1.6.5.5
   2 a quinone + NADPH + H+ => 2 a semiquinone + NADP+  (CCO-CYTOSOL)
   Genes: BP2283
   Note: BIOCYC: QOR-RXN

199. R621-RXN-NITRIC-OXIDE/NADH/OXYGEN-MOLECULE//NITRATE/NAD/PROTON.54., EC 1.14.12.17
   2 nitric oxide + NADH + 2 oxygen => 2 nitrate + NAD+ + H+  (CCO-CYTOSOL)
   Genes: BP2212
   Note: BIOCYC: R621-RXN

200. R621-RXN-NITRIC-OXIDE/NADPH/OXYGEN-MOLECULE//NITRATE/NADP/PROTON.56., EC 1.14.12.17
   2 nitric oxide + NADPH + 2 oxygen => 2 nitrate + NADP+ + H+  (CCO-CYTOSOL)
   Genes: BP2212
   Note: BIOCYC: R621-RXN

201. RXN0-5101, EC 1.3.1.-
   N-ethylmaleimide + NADPH + H+ <=> N-ethylsuccinimide + NADP+  (CCO-CYTOSOL)
   Genes: BP1940
   Note: BIOCYC: RXN0-5101

202. L-lysine:[tRNAIle2]-cytidine34 ligase (AMP-forming), EC 6.3.4.19
   a cytidine34 in tRNAIle2 + L-lysine + ATP => a lysidine34 in tRNAIle2 + AMP + diphosphate + 2 H+  (CCO-CYTOSOL)
   Genes: BP1912
   Note: BIOCYC: RXN-1961

203. 3.5.1.87-RXN-CARBAMYUL-L-ASPARTATE/WATER/PROTON//L-ASPARTATE/AMMONIUM/CARBON-DIOXIDE.72.
   N-carbamoyl-L-aspartate + 2 H+ + H2O => L-aspartate + ammonium + CO2  (CCO-CYTOSOL)
   Genes: BP1859
   Note: BIOCYC: 3.5.1.87-RXN

204. RXN-17808, EC 1.2.1.3
   hydroxypyruvaldehyde phosphate + NAD+ + H2O => 3-phosphooxypyruvate + NADH + 2 H+  (CCO-CYTOSOL)
   Genes: (BP0360) or (BP2157)
   Note: BIOCYC: RXN-17808

205. RXN-14267, EC 3.5.1.28
   N-acetyl-alpha-D-muramoyl-L-alanine(1-) + H2O => N-acetyl-D-muramate + L-alanine  (CCO-CYTOSOL)
   Genes: BP0246
   Note: BIOCYC: RXN-14267

206. 3.4.24.32-RXN-C6/WATER//CPD-15797/CPD0-1085.30., EC 3.5.1.28
   ditrans,octacis-undecaprenyldiphospho-[(N-acetyl-beta-D-glucosaminyl)-(1,4)-]-N-acetyl-alpha-D-muramoyl-L-alanyl-gamma-D-glutamyl-meso-2,6-diaminopimeloyl-D-alanyl-D-alanine + H2O => ditrans,octacis-undecaprenyldiphospho-N-acetyl-(N-acetylglucosaminyl)muramate + L-alanyl-gamma-D-glutamyl-meso-2,6-diaminopimeloyl-D-alanyl-D-alanine  (CCO-CYTOSOL)
   Genes: BP0246
   Note: BIOCYC: 3.4.24.32-RXN

207. 3.4.24.32-RXN-CPD-7695/WATER//CPD-15797/CPD-15384.36., EC 3.5.1.28
   ditrans,octacis-undecaprenyldiphospho-N-acetyl-(N-acetyl-beta-D-glucosaminyl)muramoyl-L-alanyl-gamma-D-glutamyl-L-lysyl-D-alanyl-D-alanine + H2O => L-alanyl-gamma-D-glutamyl-L-lysyl-D-alanyl-D-alanine + ditrans,octacis-undecaprenyldiphospho-N-acetyl-(N-acetylglucosaminyl)muramate  (CCO-CYTOSOL)
   Genes: BP0246
   Note: BIOCYC: 3.4.24.32-RXN

208. RXN-19253, EC 3.4.16.4
   L-alanyl-gamma-D-glutamyl-L-lysyl-D-alanyl-D-alanine + H2O <=> L-alanyl-gamma-D-glutamyl-L-lysyl-D-alanine + D-alanine  (CCO-CYTOSOL)
   Genes: BP0102
   Note: BIOCYC: RXN-19253

209. RXN-19249, EC 3.4.16.4
   Nalpha,Nepsilon-diacetyl-lysyl-D-alanyl-D-alanine + H2O <=> Nalpha,Nepsilon-diacetyl-lysyl-D-alanine + D-alanine + H+  (CCO-CYTOSOL)
   Genes: BP0102
   Note: BIOCYC: RXN-19249

210. RXN-19256, EC 3.4.16.4
   N-acetyl-muramoyl-(L-alanyl-gamma-D-glutamyl-L-lysyl-D-alanyl-D-alanine) + H2O <=> N-acetyl-muramoyl-(L-alanyl-gamma-D-glutamyl-L-lysyl-D-alanine) + D-alanine  (CCO-CYTOSOL)
   Genes: BP0102
   Note: BIOCYC: RXN-19256

211. RXN-16938, EC 3.5.1.28
   a peptidoglycan dimer with pentapeptide stems (meso-diaminopimelate containing) + H2O => a peptidoglycan dimer with pentapeptide stem (meso-diaminopimelate containing) + L-alanyl-gamma-D-glutamyl-meso-2,6-diaminopimeloyl-D-alanyl-D-alanine  (CCO-IN)
   Note: BIOCYC: RXN-16938

212. 23S rRNA (uracil1939-C5)-methyltransferase, EC 2.1.1.190
   a uracil1939 in 23S rRNA + S-adenosyl-L-methionine => a 5-methyluracil1939 in 23S rRNA + S-adenosyl-L-homocysteine + H+  (CCO-CYTOSOL)
   Genes: BP1725
   Note: BIOCYC: RXN-11601

213. 4-CARBOXYMUCONOLACTONE-DECARBOXYLASE-RXN, EC 4.1.1.44
   (2-carboxy-2,5-dihydro-5-oxofuran-2-yl)-acetate + H+ <=> (4,5-dihydro-5-oxofuran-2-yl)-acetate + CO2  (CCO-CYTOSOL)
   Genes: (BP0535) or (BP0231)
   Note: BIOCYC: 4-CARBOXYMUCONOLACTONE-DECARBOXYLASE-RXN

214. 3-OXOADIPATE-ENOL-LACTONASE-RXN, EC 3.1.1.24
   (4,5-dihydro-5-oxofuran-2-yl)-acetate + H2O => 3-oxoadipate + H+  (CCO-CYTOSOL)
   Genes: BP0225
   Note: BIOCYC: 3-OXOADIPATE-ENOL-LACTONASE-RXN

215. 3-HYDROXYBUTYRATE-DEHYDROGENASE-RXN, EC 1.1.1.30
   (R)-3-hydroxybutanoate + NAD+ <=> acetoacetate + NADH + H+  (CCO-CYTOSOL)
   Genes: BP0229
   Note: BIOCYC: 3-HYDROXYBUTYRATE-DEHYDROGENASE-RXN

216. 2-Propyn-1-al:NAD+ oxidoreductase, EC 1.2.1.3
   prop-2-ynal + NAD+ + H2O => propynoate + NADH + 2 H+  (CCO-CYTOSOL)
   Genes: (BP0360) or (BP2157)
   Note: BIOCYC: RXN-14224

217. ALDHDEHYDROG-RXN-GLYCERALD/NAD/WATER//GLYCERATE/NADH/PROTON.43., EC 1.2.1.3
   D-glyceraldehyde + NAD+ + H2O => D-glycerate + NADH + 2 H+  (CCO-CYTOSOL)
   Genes: (BP0360) or (BP2157)
   Note: BIOCYC: ALDHDEHYDROG-RXN

218. ALDHDEHYDROG-RXN-CPD-665/NAD/WATER//PROPIONATE/NADH/PROTON.42., EC 1.2.1.3
   1-propanal + NAD+ + H2O => propanoate + NADH + 2 H+  (CCO-CYTOSOL)
   Genes: (BP0360) or (BP2157)
   Note: BIOCYC: ALDHDEHYDROG-RXN

219. 3-HYDROXYBUTYRYL-COA-DEHYDROGENASE-RXN, EC 1.1.1.157
   acetoacetyl-CoA + NADPH + H+ => (S)-3-hydroxybutanoyl-CoA + NADP+  (CCO-CYTOSOL)
   Genes: BP0217
   Note: BIOCYC: 3-HYDROXYBUTYRYL-COA-DEHYDROGENASE-RXN

220. 3.2.1.52-RXN
   an N-acetyl-beta-D-hexosaminide + H2O => an N-acetyl-beta-D-hexosamine + an alcohol  (CCO-CYTOSOL)
   Genes: BP2080
   Note: BIOCYC: 3.2.1.52-RXN

221. RXN-12626-CPD-13227/WATER//CHITOBIOSE/CPD-12541.38., EC 3.2.1.52
   N,N',N''-triacetylchitotriose + H2O => N,N'-diacetylchitobiose + N-acetyl-alpha-D-glucosamine  (CCO-CYTOSOL)
   Genes: BP2080
   Note: BIOCYC: RXN-12626

222. RXN-12625-CHITOBIOSE/WATER//CPD-12541.28., EC 3.2.1.52
   N,N'-diacetylchitobiose + H2O => 2 N-acetyl-alpha-D-glucosamine  (CCO-CYTOSOL)
   Genes: BP2080
   Note: BIOCYC: RXN-12625

223. RXN-12625-CHITOBIOSE/WATER//N-ACETYL-D-GLUCOSAMINE.41., EC 3.2.1.52
   N,N'-diacetylchitobiose + H2O => 2 N-acetyl-beta-D-glucosamine  (CCO-CYTOSOL)
   Genes: BP2080
   Note: BIOCYC: RXN-12625

224. RXN-12626-CPD-13227/WATER//CHITOBIOSE/N-ACETYL-D-GLUCOSAMINE.51., EC 3.2.1.52
   N,N',N''-triacetylchitotriose + H2O => N-acetyl-beta-D-glucosamine + N,N'-diacetylchitobiose  (CCO-CYTOSOL)
   Genes: BP2080
   Note: BIOCYC: RXN-12626

225. RXN-10994, EC 2.7.8.7
   an apo-[VibB aryl-carrier protein] + coenzyme A <=> a holo-[VibB aryl-carrier protein] + adenosine 3',5'-bisphosphate + H+  (CCO-CYTOSOL)
   Genes: BP2079
   Note: BIOCYC: RXN-10994

226. RXN-10674, EC 2.7.8.7
   an apo-AsbD acyl-carrier protein + coenzyme A <=> a holo-[AsbD acyl-carrier protein] + adenosine 3',5'-bisphosphate + H+  (CCO-CYTOSOL)
   Genes: BP2079
   Note: BIOCYC: RXN-10674

227. RXN-16759, EC 2.7.8.7
   an apo-[LYS2 L-2-aminoadipyl-carrier-protein] + coenzyme A <=> a holo-[LYS2 L-2-aminoadipyl-carrier-protein] + adenosine 3',5'-bisphosphate + H+  (CCO-CYTOSOL)
   Genes: BP2079
   Note: BIOCYC: RXN-16759

228. RXN0-3381-CR+6/NADH/OXYGEN-MOLECULE//CR+3/SUPER-OXIDE/NAD/PROTON.55.
   Cr6+ + 2 NADH + oxygen => Cr3+ + superoxide + 2 NAD+ + 2 H+  (CCO-CYTOSOL)
   Genes: BP1563
   Note: BIOCYC: RXN0-3381

229. RXN0-3381-CR+6/NADPH/OXYGEN-MOLECULE//CR+3/SUPER-OXIDE/NADP/PROTON.57.
   Cr6+ + 2 NADPH + oxygen => Cr3+ + superoxide + 2 NADP+ + 2 H+  (CCO-CYTOSOL)
   Genes: BP1563
   Note: BIOCYC: RXN0-3381

230. RXN-14727, EC 3.5.1.4
   propionamide + H2O => propanoate + ammonium  (CCO-CYTOSOL)
   Genes: (BP2875) or (BP3321) or (BP3426) or (BP3713) or (BP0130) or (BP0487) or (BP0722) or (BP1827) or (BP1874) or (BP2039)
   Note: BIOCYC: RXN-14727

231. Acetamide amidohydrolase, EC 3.5.1.4
   acetamide + H2O => acetate + ammonium  (CCO-CYTOSOL)
   Genes: (BP2039) or (BP1874) or (BP1827) or (BP0722) or (BP0487) or (BP0130) or (BP3713) or (BP3426) or (BP3321) or (BP2875)
   Note: BIOCYC: RXN-14728

232. RXN-17608, EC 3.5.1.4
   2-hydroxyisobutyramide + H2O => 2-hydroxy-2-methylpropanoate + ammonium  (CCO-CYTOSOL)
   Genes: (BP2875) or (BP3321) or (BP3426) or (BP3713) or (BP0130) or (BP0487) or (BP0722) or (BP1827) or (BP1874) or (BP2039)
   Note: BIOCYC: RXN-17608

233. PYRAZIN-RXN, EC 3.5.1.4
   pyrazinamide + H2O => pyrazine-2-carboxylate + ammonium  (CCO-CYTOSOL)
   Genes: (BP2875) or (BP3321) or (BP3426) or (BP3713) or (BP0130) or (BP0487) or (BP0722) or (BP1827) or (BP1874) or (BP2039)
   Note: BIOCYC: PYRAZIN-RXN

234. 3.4.16.4-RXN
   a lipid II + H2O => a N-acetylglucosamine--N-acetylmuramyl-(tetrapeptide) pyrophosphoryl-undecaprenol + D-alanine  (CCO-CYTOSOL)
   Genes: BP0102
   Note: BIOCYC: 3.4.16.4-RXN

235. 3.4.17.8-RXN, EC 3.4.16.4
   UDP-N-acetyl-alpha-D-muramoyl-L-alanyl-gamma-D-glutamyl-meso-2,6-diaminopimeloyl-D-alanyl-D-alanine + H2O => UDP-N-acetylmuramoyl-L-alanyl-gamma-D-glutamyl-meso-2,6-diaminopimeloyl-D-alanine + D-alanine  (CCO-CYTOSOL)
   Genes: BP0102
   Note: BIOCYC: 3.4.17.8-RXN

236. peptidoglycan transpeptidase (Gtam-negative bacteria), EC 3.4.16.4
   2 a peptidoglycan dimer (meso-diaminopimelate containing) => a peptidoglycan with D,D cross-links (meso-diaminopimelate containing) + D-alanine  (CCO-CYTOSOL)
   Genes: BP0102
   Note: BIOCYC: RXN-11302

237. Peptidylproline cis-trans-isomerase, EC 5.2.1.8
   a [protein]-L-proline (omega = 180) <=> a [protein]-L-proline (omega = 0)  (CCO-CYTOSOL)
   Genes: (BP3561) or (BP1236) or (BP1732) or (BP1906)
   Note: BIOCYC: PEPTIDYLPROLYL-ISOMERASE-RXN

238. RXN-10953, EC 3.1.3.25
   1D-myo-inositol 5-monophosphate + H2O => myo-inositol + phosphate  (CCO-CYTOSOL)
   Genes: BP1902
   Note: BIOCYC: RXN-10953

239. RXN-10949, EC 3.1.3.25
   1D-myo-inositol 6-monophosphate + H2O => myo-inositol + phosphate  (CCO-CYTOSOL)
   Genes: BP1902
   Note: BIOCYC: RXN-10954

240. PPT-phosphatase, EC 3.1.3.48
   a [protein]-L-tyrosine phosphate + H2O => a [protein]-L-tyrosine + phosphate  (CCO-CYTOSOL)
   Genes: BP1797
   Note: BIOCYC: PROTEIN-TYROSINE-PHOSPHATASE-RXN

241. 2.3.1.155-RXN
   3-oxo-palmitoyl-CoA + coenzyme A => myristoyl-CoA + acetyl-CoA  (CCO-CYTOSOL)
   Genes: BP2759
   Note: BIOCYC: 2.3.1.155-RXN

242. ACYLCOADEHYDROG-RXN-TETRADECANOYL-COA/ETF-Oxidized/PROTON//CPD-15568/ETF-Reduced.61., EC 1.3.8.-
   myristoyl-CoA + an oxidized electron-transfer flavoprotein + H+ => 2E)-tetradec-2-enoyl-CoA + a reduced electron-transfer flavoprotein  (CCO-CYTOSOL)
   Genes: (BP2340) or (BP3191) or (BP3308) or (BP0310) or (BP0420) or (BP0421) or (BP0625) or (BP0634) or (BP0640) or (BP0652) or (BP0653) or (BP0670) or (BP0964) or (BP1445)
   Note: BIOCYC: ACYLCOADEHYDROG-RXN

243. 1.5.5.1-RXN-YEAST
   a reduced electron-transfer flavoprotein + ubiquinone-6 <=> an oxidized electron-transfer flavoprotein + ubiquinol-6 + H+  (CCO-CYTOSOL)
   Genes: BP2403
   Note: BIOCYC: 1.5.5.1-RXN-YEAST

244. glutaryl coenzyme A dehydrogenase, EC 1.3.8.6
   glutaryl-CoA + an oxidized electron-transfer flavoprotein + 2 H+ <=> crotonyl-CoA + a reduced electron-transfer flavoprotein + CO2  (CCO-CYTOSOL)
   Genes: BP1537
   Note: BIOCYC: GLUTARYL-COA-DEHYDROGENASE-RXN

245. 3-HYDROXBUTYRYL-COA-DEHYDRATASE-RXN, EC 4.2.1.55
   (3R)-3-hydroxybutanoyl-CoA <=> crotonyl-CoA + H2O  (CCO-CYTOSOL)
   Genes: BP3706
   Note: BIOCYC: 3-HYDROXBUTYRYL-COA-DEHYDRATASE-RXN

246. RXN-17784, EC 1.3.8.-
   cis-vaccenoyl-CoA + an oxidized electron-transfer flavoprotein + H+ => a reduced electron-transfer flavoprotein + (2E,11Z)-octadecenoyl-CoA  (CCO-CYTOSOL)
   Genes: (BP2340) or (BP3191) or (BP3308) or (BP0310) or (BP0420) or (BP0421) or (BP0625) or (BP0634) or (BP0640) or (BP0652) or (BP0653) or (BP0670) or (BP0964) or (BP1445)
   Note: BIOCYC: RXN-17784

247. RXN-17785, EC 4.2.1.17
   (2E,11Z)-octadecenoyl-CoA + H2O => (S)-3-hydroxy-(11Z)-octadecenoyl-CoA  (CCO-CYTOSOL)
   Genes: (BP0029) or (BP0145) or (BP0309) or (BP0417) or (BP0635) or (BP0669) or (BP1702) or (BP1782) or (BP1808) or (BP2550) or (BP2677) or (BP3198) or (BP3277) or (BP3304)
   Note: BIOCYC: RXN-17785

248. RXN-17786, EC 1.1.1.35
   NAD+ + (S)-3-hydroxy-(11Z)-octadecenoyl-CoA => 3-oxo-(11Z)-octadecenoyl-CoA + NADH + H+  (CCO-CYTOSOL)
   Genes: BP1917
   Note: BIOCYC: RXN-17786

249. RXN-17787, EC 2.3.1.16
   3-oxo-(11Z)-octadecenoyl-CoA + coenzyme A => palmitoleoyl-CoA + acetyl-CoA  (CCO-CYTOSOL)
   Genes: BP2759
   Note: BIOCYC: RXN-17787

250. RXN-17788, EC 1.3.8.-
   an oxidized electron-transfer flavoprotein + palmitoleoyl-CoA + H+ => (2E,9Z)-hexadecenoyl-CoA + a reduced electron-transfer flavoprotein  (CCO-CYTOSOL)
   Genes: (BP2340) or (BP3191) or (BP3308) or (BP0310) or (BP0420) or (BP0421) or (BP0625) or (BP0634) or (BP0640) or (BP0652) or (BP0653) or (BP0670) or (BP0964) or (BP1445)
   Note: BIOCYC: RXN-17788

251. RXN-17789, EC 4.2.1.17
   (2E,9Z)-hexadecenoyl-CoA + H2O => (S)-3-hydroxy-(9Z)-hexadecenoyl-CoA  (CCO-CYTOSOL)
   Genes: (BP0029) or (BP0145) or (BP0309) or (BP0417) or (BP0635) or (BP0669) or (BP1702) or (BP1782) or (BP1808) or (BP2550) or (BP2677) or (BP3198) or (BP3277) or (BP3304)
   Note: BIOCYC: RXN-17789

252. RXN-17790, EC 1.1.1.35
   (S)-3-hydroxy-(9Z)-hexadecenoyl-CoA + NAD+ => 3-oxo-(9Z)-hexadecenoyl-CoA + NADH + H+  (CCO-CYTOSOL)
   Genes: BP1917
   Note: BIOCYC: RXN-17790

253. RXN-17791, EC 2.3.1.16
   3-oxo-(9Z)-hexadecenoyl-CoA + coenzyme A => (7Z)-tetradecenoyl-CoA + acetyl-CoA  (CCO-CYTOSOL)
   Genes: BP2759
   Note: BIOCYC: RXN-17791

254. RXN-17792, EC 1.3.8.-
   an oxidized electron-transfer flavoprotein + (7Z)-tetradecenoyl-CoA + H+ => a reduced electron-transfer flavoprotein + (2E,7Z)-tetradecenoyl-CoA  (CCO-CYTOSOL)
   Genes: (BP2340) or (BP3191) or (BP3308) or (BP0310) or (BP0420) or (BP0421) or (BP0625) or (BP0634) or (BP0640) or (BP0652) or (BP0653) or (BP0670) or (BP0964) or (BP1445)
   Note: BIOCYC: RXN-17792

255. RXN-17793, EC 4.2.1.17
   (2E,7Z)-tetradecenoyl-CoA + H2O => (S)-3-hydroxy-(7Z)-tetradecenoyl-CoA  (CCO-CYTOSOL)
   Genes: (BP3304) or (BP3277) or (BP3198) or (BP2677) or (BP2550) or (BP1808) or (BP1782) or (BP1702) or (BP0669) or (BP0635) or (BP0417) or (BP0309) or (BP0145) or (BP0029)
   Note: BIOCYC: RXN-17793

256. RXN-17794, EC 1.1.1.35
   (S)-3-hydroxy-(7Z)-tetradecenoyl-CoA + NAD+ => 3-oxo-(7Z)-tetradecenoyl-CoA + NADH + H+  (CCO-CYTOSOL)
   Genes: BP1917
   Note: BIOCYC: RXN-17794

257. RXN-17795, EC 2.3.1.16
   3-oxo-(7Z)-tetradecenoyl-CoA + coenzyme A => (5Z)-dodecenoyl-CoA + acetyl-CoA  (CCO-CYTOSOL)
   Genes: BP2759
   Note: BIOCYC: RXN-17795

258. RXN-17796, EC 1.3.8.-
   an oxidized electron-transfer flavoprotein + (5Z)-dodecenoyl-CoA + H+ => (2E,5Z)-dodecenoyl-CoA + a reduced electron-transfer flavoprotein  (CCO-CYTOSOL)
   Genes: (BP2340) or (BP3191) or (BP3308) or (BP0310) or (BP0420) or (BP0421) or (BP0625) or (BP0634) or (BP0640) or (BP0652) or (BP0653) or (BP0670) or (BP0964) or (BP1445)
   Note: BIOCYC: RXN-17796

259. RXN-17797, EC 4.2.1.17
   (2E,5Z)-dodecenoyl-CoA + H2O => (S)-3-hydroxy-(5Z)-dodecenoyl-CoA  (CCO-CYTOSOL)
   Genes: (BP3304) or (BP3277) or (BP3198) or (BP2677) or (BP2550) or (BP1808) or (BP1782) or (BP1702) or (BP0669) or (BP0635) or (BP0417) or (BP0309) or (BP0145) or (BP0029)
   Note: BIOCYC: RXN-17797

260. RXN-17798, EC 1.1.1.35
   (S)-3-hydroxy-(5Z)-dodecenoyl-CoA + NAD+ => 3-oxo-(5Z)-dodecenoyl-CoA + NADH + H+  (CCO-CYTOSOL)
   Genes: BP1917
   Note: BIOCYC: RXN-17798

261. RXN-17799, EC 2.3.1.16
   3-oxo-(5Z)-dodecenoyl-CoA + coenzyme A => acetyl-CoA + (3Z)-dec-3-enoyl-CoA  (CCO-CYTOSOL)
   Genes: BP2759
   Note: BIOCYC: RXN-17799

262. ACYLCOADEHYDROG-RXN-PALMITYL-COA/ETF-Oxidized/PROTON//CPD0-2117/ETF-Reduced.56., EC 1.3.8.-
   an oxidized electron-transfer flavoprotein + palmitoyl-CoA + H+ => a reduced electron-transfer flavoprotein + trans-hexadec-2-enoyl-CoA  (CCO-CYTOSOL)
   Genes: (BP2340) or (BP3191) or (BP3308) or (BP0310) or (BP0420) or (BP0421) or (BP0625) or (BP0634) or (BP0640) or (BP0652) or (BP0653) or (BP0670) or (BP0964) or (BP1445)
   Note: BIOCYC: ACYLCOADEHYDROG-RXN

263. ACYLCOADEHYDROG-RXN-CPD-10267/ETF-Oxidized/PROTON//T2-DECENOYL-COA/ETF-Reduced.59., EC 1.3.8.-
   an oxidized electron-transfer flavoprotein + decanoyl-CoA + H+ => a reduced electron-transfer flavoprotein + (2E)-dec-2-enoyl-CoA  (CCO-CYTOSOL)
   Genes: (BP2340) or (BP3191) or (BP3308) or (BP0310) or (BP0420) or (BP0421) or (BP0625) or (BP0634) or (BP0640) or (BP0652) or (BP0653) or (BP0670) or (BP0964) or (BP1445)
   Note: BIOCYC: ACYLCOADEHYDROG-RXN

264. ACYLCOADEHYDROG-RXN-HEXANOYL-COA/ETF-Oxidized/PROTON//CPD0-2121/ETF-Reduced.56., EC 1.3.8.-
   an oxidized electron-transfer flavoprotein + hexanoyl-CoA + H+ => trans-hex-2-enoyl-CoA + a reduced electron-transfer flavoprotein  (CCO-CYTOSOL)
   Genes: (BP2340) or (BP3191) or (BP3308) or (BP0310) or (BP0420) or (BP0421) or (BP0625) or (BP0634) or (BP0640) or (BP0652) or (BP0653) or (BP0670) or (BP0964) or (BP1445)
   Note: BIOCYC: ACYLCOADEHYDROG-RXN

265. ACYLCOADEHYDROG-RXN-CPD-9965/ETF-Oxidized/PROTON//CPD-14928/ETF-Reduced.52., EC 1.3.8.-
   an oxidized electron-transfer flavoprotein + icosanoyl-CoA + H+ => a reduced electron-transfer flavoprotein + phytenoyl-CoA  (CCO-CYTOSOL)
   Genes: (BP2340) or (BP3191) or (BP3308) or (BP0310) or (BP0420) or (BP0421) or (BP0625) or (BP0634) or (BP0640) or (BP0652) or (BP0653) or (BP0670) or (BP0964) or (BP1445)
   Note: BIOCYC: ACYLCOADEHYDROG-RXN

266. ACYLCOADEHYDROG-RXN-BUTYRYL-COA/ETF-Oxidized/PROTON//CROTONYL-COA/ETF-Reduced.58., EC 1.3.8.-
   an oxidized electron-transfer flavoprotein + butanoyl-CoA + H+ => crotonyl-CoA + a reduced electron-transfer flavoprotein  (CCO-CYTOSOL)
   Genes: (BP2340) or (BP3191) or (BP3308) or (BP0310) or (BP0420) or (BP0421) or (BP0625) or (BP0634) or (BP0640) or (BP0652) or (BP0653) or (BP0670) or (BP0964) or (BP1445)
   Note: BIOCYC: ACYLCOADEHYDROG-RXN

267. RXN-18510, EC 2.7.1.26
   roseoflavin + ATP => roseoflavin 5'-phosphate + ADP + H+  (CCO-CYTOSOL)
   Genes: BP1754
   Note: BIOCYC: RXN-18510

268. RXN-18511, EC 2.7.7.2
   roseoflavin 5'-phosphate + ATP + H+ => roseoflavin adenine dinucleotide + diphosphate  (CCO-CYTOSOL)
   Genes: BP1754
   Note: BIOCYC: RXN-18511

269. L-Histidinol:NAD+ oxidoreductase, EC 1.1.1.23
   histidinol + 2 NAD+ + H2O => L-histidine + 2 NADH + 3 H+  (CCO-CYTOSOL)
   Genes: BP3768
   Note: BIOCYC: RXN-8001

270. Glycerophosphodiester phosphodiesterase (Glycerophosphoglycerol), EC 3.1.4.46
   glycerophosphoglycerol + H2O => glycerol + sn-glycerol 3-phosphate + H+  (CCO-CYTOSOL)
   Genes: BP1731
   Note: BIOCYC: RXN-14073

271. Glycerophosphodiester phosphodiesterase (Glycerophosphoserine), EC 3.1.4.46
   glycerophosphoserine + H2O => sn-glycerol 3-phosphate + L-serine + H+  (CCO-CYTOSOL)
   Genes: BP1731
   Note: BIOCYC: RXN-14136

272. 4.3.1.17-RXN
   L-serine => ammonium + pyruvate  (CCO-CYTOSOL)
   Genes: (BP3420) or (BP1258)
   Note: BIOCYC: 4.3.1.17-RXN

273. 1.8.1.4-RXN
   a [lipoyl-carrier protein] N6-dihydrolipoyl-L-lysine + NAD+ => a [lipoyl-carrier protein]-N6-lipoyl-L-lysine + NADH + H+  (CCO-CYTOSOL)
   Genes: (BP0618) or (BP0995) or (BP1126) or (BP1729)
   Note: BIOCYC: 1.8.1.4-RXN

274. 1.2.1.65-RXN
   salicylaldehyde + NAD+ + H2O <=> salicylate + NADH + 2 H+  (CCO-CYTOSOL)
   Genes: (BP2157) or (BP0360)
   Note: BIOCYC: 1.2.1.65-RXN

275. RXN-16427, EC 2.7.7.77
   MoO2-molybdopterin cofactor + ATP + H+ => adenylyl molybdenum cofactor + diphosphate  (CCO-CYTOSOL)
   Genes: BP1466
   Note: BIOCYC: RXN-16427

276. 3.4.17.13-RXN
   N-acetyl-D-glucosaminyl-N-acetylmuramoyl-L-alanyl-D-glutamyl-6-carboxy-L-lysyl-D-alanine + H2O => N-acetyl-D-glucosaminyl-N-acetylmuramoyl-L-alanyl-D-glutamyl-6-carboxy-L-lysine + D-alanine  (CCO-CYTOSOL)
   Genes: (BP1166) or (BP1701)
   Note: BIOCYC: 3.4.17.13-RXN

277. RXN-12448, EC 1.1.1.1
   a secondary alcohol + NAD+ <=> a ketone + NADH + H+  (CCO-CYTOSOL)
   Genes: BP3751
   Note: BIOCYC: RXN-12448

278. RXN-12252, EC 3.1.1.1
   salicyl-6-hydroxy-2-cyclohexene-on-oyl + H2O => 6-hydroxy-2-cyclohexen-one-carboxylate + salicyl alcohol + H+  (CCO-CYTOSOL)
   Genes: (BP2966) or (BP3750)
   Note: BIOCYC: RXN-12252

279. RXN-19609
   2,2-dichloroacetate + H2O => 2 chloride + glyoxylate + 2 H+  (CCO-CYTOSOL)
   Genes: (BP3659) or (BP0075) or (BP0519) or (BP1006) or (BP1238) or (BP1270) or (BP1300) or (BP1664)
   Note: BIOCYC: RXN-19609

280. 3.1.1.64-RXN, EC 3.1.1.1
   all-trans-retinyl palmitate + H2O => all-trans-retinol + palmitate + H+  (CCO-CYTOSOL)
   Genes: (BP3750) or (BP2966)
   Note: BIOCYC: 3.1.1.64-RXN

281. CARBOXYLESTERASE-RXN, EC 3.1.1.1
   a carboxylic ester + H2O => an alcohol + a carboxylate + H+  (CCO-CYTOSOL)
   Genes: (BP2966) or (BP3750)
   Note: BIOCYC: CARBOXYLESTERASE-RXN

282. RXN-10767, EC 3.1.1.1
   (-)-methyl jasmonate + H2O => (-)-jasmonate + methanol + H+  (CCO-CYTOSOL)
   Genes: (BP2966) or (BP3750)
   Note: BIOCYC: RXN-10767

283. RXN-17127, EC 6.3.1.20
   (R)-lipoate + a [lipoyl-carrier protein]-L-lysine + ATP => a [lipoyl-carrier protein]-N6-lipoyl-L-lysine + AMP + diphosphate + H+  (CCO-CYTOSOL)
   Genes: BP1297
   Note: BIOCYC: RXN-17127

284. lipoate--GcvH protein ligase, EC 6.3.1.20
   (R)-lipoate + [glycine cleavage system lipoyl-carrier protein]-L-lysine + ATP => a [glycine-cleavage complex H protein] N6-lipoyl-L-lysine + AMP + diphosphate + H+  (CCO-CYTOSOL)
   Genes: BP1297
   Note: BIOCYC: RXN0-1141

285. 7-methylguanine transfer ribonucleate methylase, EC 2.1.1.33
   a guanine46 in tRNA + S-adenosyl-L-methionine => an N7-methylguanine46 in tRNA + S-adenosyl-L-homocysteine  (CCO-CYTOSOL)
   Genes: BP3692
   Note: BIOCYC: TRNA-GUANINE-N7--METHYLTRANSFERASE-RXN

286. 4-methylumbelliferyl sulfatase, EC 3.1.6.1
   an aryl sulfate + H2O => a phenol + sulfate + H+  (CCO-CYTOSOL)
   Genes: (BP3136) or (BP1635)
   Note: BIOCYC: ARYLSULFAT-RXN

287. 2.5.1.32-RXN
   2 geranylgeranyl diphosphate => prephytoene diphosphate + diphosphate  (CCO-CYTOSOL)
   Genes: (BP1219) or (BP1220)
   Note: BIOCYC: 2.5.1.32-RXN

288. 1.1.1.274-RXN
   2-keto-D-gluconate + NADP+ <=> 2,5-didehydro-D-gluconate + NADPH + H+  (CCO-CYTOSOL)
   Genes: BP1609
   Note: BIOCYC: 1.1.1.274-RXN

289. 15-cis-phytoene synthase, EC 2.5.1.32
   2 geranylgeranyl diphosphate => 15-cis-phytoene + 2 diphosphate  (CCO-CYTOSOL)
   Genes: (BP1220) or (BP1219)
   Note: BIOCYC: RXN-13323

290. 2.1.1.77-RXN
   a [protein]-L-beta-isoaspartate + S-adenosyl-L-methionine => a protein L-beta-isoaspartate alpha-methyl ester + S-adenosyl-L-homocysteine  (CCO-CYTOSOL)
   Genes: (BP1720) or (BP3599)
   Note: BIOCYC: 2.1.1.77-RXN

291. Pus9p, EC 5.4.99.28
   a uridine32 in tRNA <=> a pseudouridine32 in tRNA  (CCO-CYTOSOL)
   Genes: BP1147
   Note: BIOCYC: RXN-11842

292. 23S rRNA pseudouridine2457 synthase, EC 5.4.99.20
   uridine2457 in 23S rRNA <=> a pseudouridine2457 in 23S rRNA  (CCO-CYTOSOL)
   Genes: BP1147
   Note: BIOCYC: RXN-11834

293. 23S rRNA pseudouridine2605 synthase, EC 5.4.99.22
   uridine2605 in 23S rRNA <=> a pseudouridine2605 in 23S rRNA  (CCO-CYTOSOL)
   Genes: BP1147
   Note: BIOCYC: RXN-11836

294. 23S rRNA pseudouridine955/2504/2580 synthase, EC 5.4.99.24
   uridine955/2504/2580 in 23S rRNA <=> a pseudouridine955/2504/2580 in 23S rRNA  (CCO-CYTOSOL)
   Genes: (BP0477) or (BP1147)
   Note: BIOCYC: RXN-11838

295. 23S rRNA pseudouridine2604 synthase, EC 5.4.99.21
   a uridine2604 in 23S rRNA <=> a pseudouridine2604 in 23S rRNA  (CCO-CYTOSOL)
   Genes: BP1147
   Note: BIOCYC: RXN-11835

296. 23S rRNA pseudouridine1911/1915/1917 synthase, EC 5.4.99.23
   a 23S rRNA uridine1911/1915/1917 <=> a pseudouridine1911/1915/1917 in 23S rRNA  (CCO-CYTOSOL)
   Genes: BP1147
   Note: BIOCYC: RXN-11837

297. 2-KETO-ADIPATE-DEHYDROG-RXN, EC 1.2.1.-
   2-oxoadipate + NAD+ + coenzyme A => glutaryl-CoA + NADH + CO2  (CCO-CYTOSOL)
   Genes: BP1124
   Note: BIOCYC: 2-KETO-ADIPATE-DEHYDROG-RXN

298. PSUI, EC 5.4.99.12
   a uridine38-40 in tRNA <=> a pseudouridine38-40 in tRNA  (CCO-CYTOSOL)
   Genes: (BP1249) or (BP1486)
   Note: BIOCYC: TRNA-PSEUDOURIDINE-SYNTHASE-I-RXN

299. RXN0-1281, EC 1.1.1.-
   a uridine in tRNA + NADPH + H+ => a 5,6-dihydrouridine in tRNA + NADP+  (CCO-CYTOSOL)
   Genes: (BP3414) or (BP1085)
   Note: BIOCYC: RXN0-1281

300. RXN-17920
   a [DNA ligase]-L-lysine + NAD+ => a [DNA ligase]-N6-(5'-adenylyl)-L-lysine + beta-nicotinamide D-ribonucleotide + 2 H+  (CCO-CYTOSOL)
   Genes: BP3560
   Note: BIOCYC: RXN-17920

301. RXN-18210
   3-ethylmalate + NAD+ <=> 3-ethyl-2-oxosuccinate + NADH + H+  (CCO-CYTOSOL)
   Genes: BP1483
   Note: BIOCYC: RXN-18210

302. RXN-18211
   3-ethyl-2-oxosuccinate + H+ => 2-oxovalerate + CO2  (CCO-CYTOSOL)
   Note: BIOCYC: RXN-18211

303. 3-isopropylmalate dehydrogenase, EC 1.1.1.85
   (2R,3S)-3-isopropylmalate + NAD+ => 4-methyl-2-oxopentanoate + NADH + CO2  (CCO-CYTOSOL)
   Genes: BP1483
   Note: BIOCYC: RXN-13158

304. 16S rRNA (uracil1498-N3)-methyltransferase, EC 2.1.1.193
   a uracil1498 in 16S rRNA + S-adenosyl-L-methionine => an N3-methyluracil1498 in 16S rRNA + S-adenosyl-L-homocysteine + H+  (CCO-CYTOSOL)
   Genes: BP0998
   Note: BIOCYC: RXN-11598

305. 3-isopropylmalate dehydratase, EC 4.2.1.33
   (2R,3S)-3-isopropylmalate <=> (2S)-2-isopropylmalate  (CCO-CYTOSOL)
   Genes: (BP1482) or (BP1481) or (BP1356)
   Note: BIOCYC: RXN-13163

306. L-arginyl-tRNA:protein arginyltransferase, EC 2.3.2.8
   a protein + an L-arginyl-[tRNAArg] => an N-terminal arginyl-[protein] + a tRNAArg  (CCO-CYTOSOL)
   Genes: BP3443
   Note: BIOCYC: ARGINYLTRANSFERASE-RXN

307. 2.7.7.60-RXN
   2-C-methyl-D-erythritol 4-phosphate + CTP + H+ <=> 4-(cytidine 5'-diphospho)-2-C-methyl-D-erythritol + diphosphate  (CCO-CYTOSOL)
   Genes: BP0865
   Note: BIOCYC: 2.7.7.60-RXN

308. 2.7.1.148-RXN
   4-(cytidine 5'-diphospho)-2-C-methyl-D-erythritol + ATP <=> 2-phospho-4-(cytidine 5'-diphospho)-2-C-methyl-D-erythritol + ADP + H+  (CCO-CYTOSOL)
   Genes: BP3126
   Note: BIOCYC: 2.7.1.148-RXN

309. phosphatidate cytidylyltransferase, EC 2.7.7.41
   a 2,3,4-saturated 1,2-diacyl-sn-glycerol 3-phosphate + CTP + H+ => a CDP-2,3,4-saturated-diacylglycerol + diphosphate  (CCO-CYTOSOL)
   Genes: BP1424
   Note: BIOCYC: RXN0-5515

310. 3.4.11.18-RXN
   a peptide with an N-terminal L-methionine + H2O => a peptide + L-methionine + H+  (CCO-CYTOSOL)
   Genes: BP1418
   Note: BIOCYC: 3.4.11.18-RXN

311. RXN-7838, EC 4.2.1.17
   a (3R)-3-hydroxyacyl-CoA <=> a cis-2-enoyl-CoA + H2O  (CCO-CYTOSOL)
   Genes: (BP0029) or (BP0145) or (BP0309) or (BP0417) or (BP0635) or (BP0669) or (BP1702) or (BP1782) or (BP1808) or (BP2550) or (BP2677) or (BP3198) or (BP3277) or (BP3304)
   Note: BIOCYC: RXN-17475

312. 3.1.3.16-RXN
   a [protein] (L-serine/L-threonine) phosphate + H2O => a [protein] Ser/Thr + phosphate  (CCO-CYTOSOL)
   Genes: (BP1034) or (BP0904)
   Note: BIOCYC: 3.1.3.16-RXN

313. 2.7.11.13-RXN, EC 2.7.11.12, 2.7.11.17, 2.7.11.21, 2.7.11.22
   a [protein] Ser/Thr + ATP <=> a [protein] (L-serine/L-threonine) phosphate + ADP + H+  (CCO-CYTOSOL)
   Genes: BP0693
   Note: BIOCYC: PROTEIN-KINASE-RXN

314. RIBONUCLEOSIDE-DIP-REDUCTI-RXN-CPD0-2231/Ox-Thioredoxin/WATER//IDP/Red-Thioredoxin.52., EC 1.17.4.1
   IDP + a reduced thioredoxin => dIDP + an oxidized thioredoxin + H2O  (CCO-CYTOSOL)
   Genes: (BP2983) or (BP2984)
   Note: BIOCYC: RIBONUCLEOSIDE-DIP-REDUCTI-RXN

315. 1.8.4.12-RXN
   a [protein]-L-methionine + an oxidized thioredoxin + H2O <=> a protein-L-methionine-(R)-S-oxide + a reduced thioredoxin  (CCO-CYTOSOL)
   Genes: BP3564
   Note: BIOCYC: 1.8.4.12-RXN

316. RXN0-5468, EC 1.11.1.15
   an organic hydroperoxide + a reduced thioredoxin => an alcohol + an oxidized thioredoxin + H2O  (CCO-CYTOSOL)
   Genes: BP3552
   Note: BIOCYC: RXN0-5468

317. MsrA, EC 1.8.4.11
   a [protein]-L-methionine + an oxidized thioredoxin + H2O <=> a protein-L-methionine-(S)-S-oxide + a reduced thioredoxin  (CCO-CYTOSOL)
   Genes: (BP3041) or (BP3564)
   Note: BIOCYC: RXN-8668

318. RXN-12978, EC 6.2.1.3
   (5Z,8Z,11Z,14Z,17Z)-icosapentaenoate + ATP + coenzyme A => (5Z,8Z,11Z,14Z,17Z)-icosapentaenoyl-CoA + AMP + diphosphate  (CCO-CYTOSOL)
   Genes: (BP3246) or (BP1099) or (BP2811)
   Note: BIOCYC: RXN-12978

319. eicosapentaenoyl-CoA hydrolase, EC 3.1.2.2
   (5Z,8Z,11Z,14Z,17Z)-icosapentaenoyl-CoA + H2O => (5Z,8Z,11Z,14Z,17Z)-icosapentaenoate + coenzyme A + H+  (CCO-CYTOSOL)
   Genes: (BP1733) or (BP2807)
   Note: BIOCYC: RXN-13430